Sphingolipid metabolism in Lactiplantibacillus plantarum
Subsystem of Lactobacillus plantarum strain RI-146 (Tjmoutinho/Lactobacillus), a genome-scale metabolic model of Lactiplantibacillus plantarum. It holds 5 reactions and 4 genes.
The model file names no subsystems; reactions are grouped by the subsystem or pathway that their identifiers have in BiGG, VMH, KEGG or MetaCyc, so a group may be only a fragment of its pathway.

1. beta-D-Galactosyl-1,4-beta-D-glucosylceramide galactohydrolase, EC 3.2.1.23
   H2O + LacCer ⇌ Galactose + Glucocerebroside  (cytosol)
   Genes: 1590_._378_._peg_._1990

2. beta-D-Galactosyl-1,4-beta-D-glucosylceramide galactohydrolase, EC 3.2.1.23
   H2O + LacCer ⇌ beta D-Galactose + Glucocerebroside  (cytosol)
   Genes: 1590_._378_._peg_._1990

3. Sphingomyelin cholinephosphohydrolase, EC 3.1.4.12
   H2O + Sphingomyelin ⇌ H+ + Ceramide + Phosphocholine  (cytosol)
   Genes: 1590_._378_._peg_._2048

4. Acylneuraminyl hydrolase, EC 3.2.1.18
   Neu5Ac + Cerebroside ⇌ H2O + GM4  (cytosol)
   Genes: 1590_._378_._peg_._173

5. CDPcholine:sphingosine cholinephosphotransferase, EC 2.7.8.10
   CDPcholine + Sphingoid ⇌ CMP + H+ + Sphingosyl-phosphocholine  (cytosol)
   Genes: 1590_._378_._peg_._2749

Genes: 1590_._378_._peg_._1990, 1590_._378_._peg_._2048, 1590_._378_._peg_._173, 1590_._378_._peg_._2749